UDP-N-acetyl-D-glucosamine biosynthesis I in an organism or community that the file does not name
Subsystem of UTI89 (AuReMe/MeneVal), a genome-scale metabolic model of an organism or community that the file does not name. It holds 5 reactions and 4 genes.

1. glucose-6-phosphate isomerase (PGLUCISOM-RXN)
   D-glucopyranose 6-phosphate ⇌ β-D-fructofuranose 6-phosphate  (cytosol)
   Genes: UTI89_C4593

2. L-glutamine:D-fructose-6-phosphate aminotransferase (L-GLN-FRUCT-6-P-AMINOTRANS-RXN)
   β-D-fructofuranose 6-phosphate + L-glutamine ⇌ D-glucosamine 6-phosphate + L-glutamate  (cytosol)
   Genes: UTI89_C4281

3. D-Glucosamine 1-phosphate 1,6-phosphomutase (5.4.2.10-RXN)
   D-glucosamine 6-phosphate ⇌ α-D-glucosamine 1-phosphate  (cytosol)
   Genes: UTI89_C3608

4. bifunctional N-acetyl glucosamine-1-phosphate uridyltransferase/glucosamine-1-phosphate acetyltransferase (2.3.1.157-RXN)
   acetyl-CoA + α-D-glucosamine 1-phosphate → N-acetyl-α-D-glucosamine 1-phosphate + CoA + H+  (cytosol)
   Genes: UTI89_C4282

5. bifunctional N-acetyl glucosamine-1-phosphate uridyltransferase/glucosamine-1-phosphate acetyltransferase (NAG1P-URIDYLTRANS-RXN)
   UTP + H+ + N-acetyl-α-D-glucosamine 1-phosphate → UDP-N-acetyl-α-D-glucosamine + diphosphate  (cytosol)
   Genes: UTI89_C4282

Genes: UTI89_C4282, UTI89_C3608, UTI89_C4281, UTI89_C4593